Path2Models BMID000000142566: Styrene degradation
Organism: Riemerella anatipestifer (strain RA-GD)
2 reactions and 2 genes.
The model assigns no subsystems; reactions are grouped by the KEGG pathway of their KEGG reaction, so a group may be only a fragment of its pathway. Arrows are two-way because the pipeline did not curate directions.

- H(+) + 4-maleylacetoacetate <-> homogentisate + dioxygen in the intracellular. Homogentisate:oxygen 1,2-oxidoreductase (decyclizing) (EC 1.13.11.5), encoded by RIA_0644.
- H2O + 4-fumarylacetoacetate(2-) <-> H(+) + acetoacetate + fumarate(2-) in the intracellular. 4-fumarylacetoacetate fumarylhydrolase (EC 3.7.1.2), encoded by RIA_1586.